Path2Models BMID000000140740: Ascorbate and aldarate metabolism
Organism: Burkholderia mallei (strain NCTC 10229)
9 reactions and 16 genes.
The model assigns no subsystems; reactions are grouped by the KEGG pathway of their KEGG reaction, so a group may be only a fragment of its pathway. Arrows are two-way because the pipeline did not curate directions.

- H2O + NADP(+) + 2,5-dioxopentanoate <-> 2 H(+) + 2-oxoglutarate + NADPH in the intracellular. 2,5-dioxopentanoate:NADP+ 5-oxidoreductase (EC 1.2.1.-, 1.2.1.26, 1.2.1.3), encoded by BMA10229_0587 or BMA10229_0678 or BMA10229_2162 or BMA10229_A0102 or BMA10229_A1552 or BMA10229_A3006 or MetaCyc_GJI8_5532_MONOMER. KEGG R00264.
- ascorbate + Protein N(pi)-phospho-L-histidine <-> Protein histidine + L-ascorbate-6-phosphate in the intracellular. R07671 (EC 2.7.1.69), encoded by BMA10229_A1405. KEGG R07671.
- pyruvate + 2-hydroxy-3-oxopropanoate <-> 2-dehydro-3-deoxy-D-glucarate(2-) in the intracellular. R03277 (EC 4.1.2.20), encoded by BMA10229_A2288. KEGG R03277.
- pyruvate + 2-hydroxy-3-oxopropanoate <-> 5-dehydro-4-deoxy-D-glucarate(2-) in the intracellular. 5-Dehydro-4-deoxy-D-glucarate tartronate-semialdehyde-lyase (EC 4.1.2.20), encoded by BMA10229_A2288 or MetaCyc_GJI8_2288_MONOMER. KEGG R02754.
- H2O + 5-dehydro-4-deoxy-D-glucarate(2-) <-> D-galactarate in the intracellular. galactarate hydro-lyase (5-dehydro-4-deoxy-D-glucarate-forming) (EC 4.2.1.42), encoded by MetaCyc_GJI8_4233_MONOMER. KEGG R05608.
- H2O + L-gulono-1,4-lactone <-> H(+) + L-gulonate in the intracellular. L-Gulono-1,4-lactone lactonohydrolase (EC 3.1.1.17, 3.1.1.25), encoded by BMA10229_1474 or MetaCyc_GJI8_4881_MONOMER. KEGG R02933.
- H(+) + L-arabinonate <-> L-arabinono-1,4-lactone + H2O in the intracellular. L-Arabinono-1,4-lactone lactonohydrolase (EC 3.1.1.15), encoded by BMA10229_0845. KEGG R02526.
- H2O + UDP-D-glucose(2-) + 2 NAD(+) <-> 3 H(+) + 2 NADH(2-) + UDP-alpha-D-glucuronate(3-) in the intracellular. UDP-glucose:NAD+ 6-oxidoreductase (EC 1.1.1.22), encoded by BMA10229_A0942 or MetaCyc_GJI8_942_MONOMER. KEGG R00286.
- 3 H(+) + NADH(2-) + D-glucarate <-> D-glucurono-6,3-lactone + 2 H2O + NAD(+) in the intracellular. D-Glucuronolactone:NAD+ oxidoreductase (EC 1.2.1.3), encoded by BMA10229_0587 or BMA10229_0678 or BMA10229_2162 or BMA10229_A0102 or BMA10229_A1552 or BMA10229_A3006. KEGG R02957.

Genes: BMA10229_A0942, MetaCyc_GJI8_942_MONOMER, BMA10229_0587, BMA10229_0678, BMA10229_2162, BMA10229_A0102, BMA10229_A1552, BMA10229_A3006, MetaCyc_GJI8_5532_MONOMER, BMA10229_A1405, BMA10229_A2288, MetaCyc_GJI8_2288_MONOMER, BMA10229_1474, MetaCyc_GJI8_4881_MONOMER, BMA10229_0845, MetaCyc_GJI8_4233_MONOMER